One subsystem of 1196181.4 (emmamglass/PATHGENN), a genome-scale metabolic model of Listeria monocytogenes serotype 1/2a str. 04-5457: 64 reactions and 55 genes.
The model file names no subsystems; reactions are grouped by the subsystem or pathway that their identifiers have in BiGG, VMH, KEGG or MetaCyc, so a group may be only a fragment of its pathway.
Gene identifiers with a prefix, such as lmo:lmo1835, appear to be sequence matches in KEGG and can belong to other species.

1. CARBPSYN-RXN, EC 6.3.5.5
   L-Glutamine + H2CO3 + H2O + 2 ATP -> Carbamoylphosphate + 2 ADP + Phosphate + L-Glutamate + 2 H+  (cytosol)
   Genes: haxi:HAALTHF_04080n or lmo:lmo1835 or lmo:lmo1836

2. ASPCARBTRANS-RXN, EC 2.1.3.2
   L-Aspartate + Carbamoylphosphate -> N-Carbamoyl-L-aspartate + Phosphate + H+  (cytosol)
   Genes: lmn:LM5578_2040 or smag:AN936_04810

3. Dihydroorotase, EC 3.5.2.3
   H+ + N-Carbamoyl-L-aspartate <-> H2O + S-Dihydroorotate  (cytosol)
   Genes: lmn:LM5578_2039

4. (S)-Dihydroorotate:Nad+ Oxidoreductase, EC 1.3.1.14, 1.3.3.2
   S-Dihydroorotate + NAD <-> Orotate + NADH + H+  (cytosol)
   Genes: tha:TAM4_1200 or tsu:Tresu_2513 or lmo:lmo1833

5. OPRT, EC 2.4.2.10
   PPi + H+ + Orotidylic acid <-> PRPP + Orotate  (cytosol)
   Genes: lmn:LM5578_2033

6. UMP diphosphorylase, EC 2.4.2.9
   Uracil + PRPP -> PPi + H+ + UMP  (cytosol)
   Genes: lmo:lmo1840 or lmo:lmo2538

7. Rxnqt-4150, EC 3.1.3.5
   UMP + H2O -> Uridine + Phosphate  (cytosol)
   Genes: lmr:LMR479A_0138 or pbut:DTO10_09525 or pdh:B9T62_01610 or bih:BIP78_1623

8. ITP:uridine 5'-phosphotransferase, EC 2.7.1.48
   ITP + Uridine <-> H+ + IDP + UMP  (cytosol)
   Genes: lmo:lmo1497

9. ITP:cytidine 5'-phosphotransferase, EC 2.7.1.48
   ITP + Cytidine <-> CMP + H+ + IDP  (cytosol)
   Genes: lmo:lmo1497

10. dUTP:uridine 5'-phosphotransferase, EC 2.7.1.48
   Uridine + dUTP <-> H+ + UMP + dUDP  (cytosol)
   Genes: lmo:lmo1497

11. dGTP:uridine 5'-phosphotransferase, EC 2.7.1.48
   dGTP + Uridine <-> H+ + UMP + dGDP  (cytosol)
   Genes: lmo:lmo1497

12. GTP:uridine 5'-phosphotransferase, EC 2.7.1.48
   GTP + Uridine <-> GDP + H+ + UMP  (cytosol)
   Genes: lmo:lmo1497

13. UTP:uridine 5'-phosphotransferase, EC 2.7.1.48
   UTP + Uridine <-> UDP + H+ + UMP  (cytosol)
   Genes: lmo:lmo1497

14. dCTP:uridine 5'-phosphotransferase, EC 2.7.1.48
   Uridine + dCTP <-> H+ + UMP + dCDP  (cytosol)
   Genes: lmo:lmo1497

15. dTTP:uridine 5'-phosphotransferase, EC 2.7.1.48
   Uridine + TTP <-> H+ + UMP + dTDP  (cytosol)
   Genes: lmo:lmo1497

16. ATP:uridine 5'-phosphotransferase, EC 2.7.1.48
   ATP + Uridine <-> ADP + H+ + UMP  (cytosol)
   Genes: lmo:lmo1497

17. dATP:uridine 5'-phosphotransferase, EC 2.7.1.48
   dATP + Uridine <-> H+ + UMP + dADP  (cytosol)
   Genes: lmo:lmo1497

18. Ump Kinase, EC 2.7.4.14, 2.7.4.22, 2.7.4.4
   ATP + H+ + UMP <-> ADP + UDP  (cytosol)
   Genes: lmo:lmo1939 or lmo:lmo1313

19. dATP:cytidine 5'-phosphotransferase, EC 2.7.1.48
   dATP + Cytidine <-> CMP + H+ + dADP  (cytosol)
   Genes: lmo:lmo1497

20. Dtdp Phosphotransferase, EC 2.7.4.6
   dTDP + ATP <-> TTP + ADP  (cytosol)
   Genes: lmo:lmo1929

21. dTTP:cytidine 5'-phosphotransferase, EC 2.7.1.48
   TTP + Cytidine <-> CMP + H+ + dTDP  (cytosol)
   Genes: lmo:lmo1497

22. Thymidylate Kinase, EC 2.7.4.12, 2.7.4.13, 2.7.4.9
   ATP + H+ + dTMP <-> ADP + dTDP  (cytosol)
   Genes: lmo:lmo2693

23. Dcdp Phosphotransferase, EC 2.7.4.6
   dCDP + ATP <-> dCTP + ADP  (cytosol)
   Genes: lmo:lmo1929

24. dCTP:cytidine 5'-phosphotransferase, EC 2.7.1.48
   dCTP + Cytidine <-> CMP + H+ + dCDP  (cytosol)
   Genes: lmo:lmo1497

25. Cytidylate Kinase, EC 2.7.4.14, 2.7.4.25
   ATP + H+ + dCMP <-> ADP + dCDP  (cytosol)
   Genes: lmo:lmo1939

26. 2'-Deoxycytidine diphosphate:oxidized-thioredoxin 2'-oxidoreductase, EC 1.17.4.1
   CDP + trdrd <-> H2O + dCDP + trdox  (cytosol)
   Genes: lmo:lmo2155 or naa:Nps_03390 or lmo:lmo2154

27. dCDP nucleotidohydrolase, EC 3.6.1.12, 3.6.1.6
   H2O + dCDP -> Phosphate + 2 H+ + dCMP  (cytosol)
   Genes: tgr:Tgr7_0591

28. 5'-Nucleotidase (Dcmp), EC 3.1.3.-, 3.1.3.5
   dCMP + H2O -> Deoxycytidine + Phosphate  (cytosol)
   Genes: lmr:LMR479A_0138 or prq:CYG50_02685 or pbut:DTO10_09525 or pdh:B9T62_01610 or bih:BIP78_1623

29. Deoxycytidine aminohydrolase, EC 3.5.4.14, 3.5.4.5
   H2O + H+ + Deoxycytidine <-> NH3 + Deoxyuridine  (cytosol)
   Genes: lmo:lmo1463 or sagp:V193_04415

30. deoxyuridine:orthophosphate 2-deoxy-D-ribosyltransferase, EC 2.4.2.1, 2.4.2.23, 2.4.2.3
   Phosphate + Deoxyuridine <-> Uracil + deoxyribose-1-phosphate  (cytosol)
   Genes: lmn:LM5578_2154 or lmo:lmo1856 or lmn:LM5578_2195

31. 5-ribosyluracil 5-phosphate synthetase, EC 3.2.-.-, 4.2.1.70
   Uracil + ribose-5-phosphate <-> H2O + Pseudouridine 5'-phosphate  (cytosol)
   Genes: lmo:lmo2340

32. ATP:pseudouridine 5'-phosphotransferase, EC 2.7.1.83
   Pseudouridine + ATP <-> Pseudouridine 5'-phosphate + ADP + H+  (cytosol)
   Genes: lmh:LMHCC_0265

33. Uridine:Phosphate Alpha-D-Ribosyltransferase, EC 2.4.2.2, 2.4.2.3
   Phosphate + Uridine <-> Uracil + Ribose 1-phosphate  (cytosol)
   Genes: lmn:LM5578_2195

34. Cytidine:orthophosphate alpha-D-ribosyltransferase, EC 2.4.2.2
   Cytosine + Ribose 1-phosphate -> Phosphate + Cytidine  (cytosol)
   Genes: lmn:LM5578_2195

35. UTP:cytidine 5'-phosphotransferase, EC 2.7.1.48
   UTP + Cytidine <-> UDP + CMP + H+  (cytosol)
   Genes: lmo:lmo1497

36. dUTP:cytidine 5'-phosphotransferase, EC 2.7.1.48
   dUTP + Cytidine <-> CMP + H+ + dUDP  (cytosol)
   Genes: lmo:lmo1497

37. Dudp Phosphotransferase, EC 2.7.4.6
   dUDP + ATP <-> dUTP + ADP  (cytosol)
   Genes: lmo:lmo1929

38. Dutp Pyrophosphatase, EC 3.6.1.19, 3.6.1.23
   H2O + dUTP -> PPi + 2 H+ + dUMP  (cytosol)
   Genes: ntr:B0W44_04475 or lmn:LM5578_1838 or gct:GC56T3_0826 or lmn:LM5578_1312

39. 5'-Nucleotidase (Dump), EC 3.1.3.5
   dUMP + H2O -> Deoxyuridine + Phosphate  (cytosol)
   Genes: lmr:LMR479A_0138 or prq:CYG50_02685 or pbut:DTO10_09525 or pdh:B9T62_01610 or bih:BIP78_1623

40. ATP:deoxyuridine 5'-phosphotransferase, EC 2.7.1.21
   ATP + Deoxyuridine <-> ADP + H+ + dUMP  (cytosol)
   Genes: lmn:LM5578_2739

41. 5,10-Methylenetetrahydrofolate:dUMP C-methyltransferase, EC 2.1.1.45
   5-10-Methylenetetrahydrofolate + dUMP -> Dihydrofolate + dTMP  (cytosol)
   Genes: lmn:LM5578_2076

42. 5'-nucleotidase (dTMP), EC 3.1.3.35, 3.1.3.5
   dTMP + H2O -> Thymidine + Phosphate  (cytosol)
   Genes: lmr:LMR479A_0138 or prq:CYG50_02685 or pbut:DTO10_09525 or pdh:B9T62_01610 or bih:BIP78_1623

43. ATP:thymidine 5'-phosphotransferase, EC 2.7.1.21
   Thymidine + ATP <-> dTMP + ADP + H+  (cytosol)
   Genes: lmn:LM5578_2739

44. Thymidine:Phosphate Deoxy-Alpha-D-Ribosyltransferase, EC 2.4.2.2, 2.4.2.4
   Phosphate + Thymidine <-> deoxyribose-1-phosphate + Thymine  (cytosol)
   Genes: lmn:LM5578_2195

45. 5-Methylcytosine aminohydrolase, EC 3.5.4.1
   5-Methylcytosine + H2O + H+ <-> Thymine + NH3  (cytosol)
   Genes: sfa:Sfla_2548

46. ATP:dUMP phosphotransferase, EC 2.7.4.4, 2.7.4.9
   ATP + H+ + dUMP <-> ADP + dUDP  (cytosol)
   Genes: lmo:lmo2693

47. 2'-Deoxyuridine 5'-diphosphate:oxidized-thioredoxin, EC 1.17.4.1
   UDP + trdrd <-> H2O + dUDP + trdox  (cytosol)
   Genes: lmo:lmo2155 or naa:Nps_03390 or lmo:lmo2154

48. Thioredoxin Reductase (Nadph), EC 1.6.4.5, 1.8.1.9
   trdox + NADPH + H+ <-> trdrd + NADP  (cytosol)
   Genes: cte:CT1512 or rop:ROP_71870 or chg:AXF12_10775 or hcv:FTV88_2844 or tfa:BW733_11380 or mvq:MYVA_2637 or lmo:lmo2478 or git:C6V83_10585 or elm:ELI_0642

49. Dcmp Aminohydrolase, EC 3.5.4.12
   H2O + H+ + dCMP <-> NH3 + dUMP  (cytosol)
   Genes: lmn:LM5578_1625

50. dGTP:cytidine 5'-phosphotransferase, EC 2.7.1.48
   dGTP + Cytidine <-> CMP + H+ + dGDP  (cytosol)
   Genes: lmo:lmo1497

51. ATP:cytidine 5'-phosphotransferase, EC 2.7.1.-, 2.7.1.213, 2.7.1.48
   ATP + Cytidine <-> ADP + CMP + H+  (cytosol)
   Genes: lmo:lmo1497

52. GTP:cytidine 5'-phosphotransferase, EC 2.7.1.-, 2.7.1.48
   GTP + Cytidine <-> GDP + CMP + H+  (cytosol)
   Genes: lmo:lmo1497

53. Cytidine Deaminase, EC 3.5.4.5
   H2O + H+ + Cytidine <-> NH3 + Uridine  (cytosol)
   Genes: lmo:lmo1463 or sagp:V193_04415

54. dCTP nucleotidohydrolase, EC 3.6.1.12, 3.6.1.65, 3.6.1.9
   dCTP + H2O -> PPi + 2 H+ + dCMP  (cytosol)
   Genes: tgr:Tgr7_0591

55. Cytidine-5'-Monophosphate Phosphohydrolase, EC 3.1.3.5, 3.1.3.91
   CMP + H2O -> Cytidine + Phosphate  (cytosol)
   Genes: lmr:LMR479A_0138 or pbut:DTO10_09525 or pdh:B9T62_01610 or bih:BIP78_1623

56. ATP:UDP phosphotransferase, EC 2.7.4.6
   ATP + UDP <-> ADP + UTP  (cytosol)
   Genes: lmo:lmo1929

57. CTP synthase, EC 6.3.4.2
   UTP + H2O + ATP + L-Glutamine -> ADP + Phosphate + L-Glutamate + CTP + 2 H+  (cytosol)
   Genes: hhm:BN341_18130 or lmo:lmo2559

58. ATP:CDP phosphotransferase, EC 2.7.4.6
   CDP + ATP <-> ADP + CTP  (cytosol)
   Genes: lmo:lmo1929

59. Utp:Ammonia Ligase (Adp-Forming), EC 6.3.4.2
   ATP + NH3 + UTP -> ADP + Phosphate + CTP + 2 H+  (cytosol)
   Genes: hhm:BN341_18130 or lmo:lmo2559

60. Atp:2'-Deoxy-5-Hydroxymethylcytidine-5'-Diphosphate Phosphotransferase, EC 2.7.4.6
   2'-Deoxy-5-hydroxymethylcytidine-5'-diphosphate + ATP <-> 2'-Deoxy-5-hydroxymethylcytidine-5'-triphosphate + ADP  (cytosol)
   Genes: lmo:lmo1929

61. Cytidylate Kinase, EC 2.7.4.14, 2.7.4.25
   ATP + CMP + H+ <-> ADP + CDP  (cytosol)
   Genes: lmo:lmo1939

62. 3-Hydroxypropionate:Nadp+ Oxidoreductase, EC 1.1.1.-, 1.1.1.298
   Hydracrylic acid + NADP <-> NADPH + H+ + 3-Oxopropanoate  (cytosol)
   Genes: kpd:CW740_11320 or lok:Loa_02425

63. Cytosine aminohydrolase, EC 3.5.4.1
   Cytosine + H2O + H+ -> NH3 + Uracil  (cytosol)
   Genes: sfa:Sfla_2548

64. ODCase, EC 4.1.1.23
   Orotidylic acid + H+ -> CO2 + UMP  (cytosol)
   Genes: lmo:lmo1832

Subsystem: Pyrimidine metabolism